Path2Models BMID000000140353: Zeatin biosynthesis
Organism: Lactobacillus casei (strain BL23)
1 reaction and 1 gene.
The model assigns no subsystems; reactions are grouped by the KEGG pathway of their KEGG reaction, so a group may be only a fragment of its pathway. Arrows are two-way because the pipeline did not curate directions.

1. delta2-isopentenyl-diphosphate:tRNA isopentenyltransferase, EC 2.5.1.75, 2.5.1.8
   Dimethylallyl diphosphate + polynucleotide ⇌ diphosphate(3-) + tRNA containing 6-isopentenyladenosine  (intracellular)
   Genes: LCABL_18720
   KEGG R01122